SRR9206453.asm1 (Gibbons-Lab/2021_microbiome_course_data): Pyruvate metabolism
Organism: an organism or community that the file does not name
20 reactions and 24 genes.
The model file names no subsystems; reactions are grouped by the subsystem or pathway that their identifiers have in BiGG, VMH, KEGG or MetaCyc, so a group may be only a fragment of its pathway.

reaction | equation | compartment | EC | gene rule | PMID
AADb | Acetate + ATP <-> Acetyl-adenylate + Diphosphate | cytosol | - | k141_0_140 | -
AADa | Acetyl-adenylate + CoA <-> Acetyl-CoA + AMP | cytosol | - | k141_0_140 | -
Acetaldehyde dehydrogenase (acetylating) | Acetaldehyde + CoA + NAD+ <-> Acetyl-CoA + H+ + NADH | cytosol | 1.2.1.10 | k141_0_54 or k141_36_212 | -
Phosphotransacetylase | Acetyl-CoA + Phosphate <-> Acetyl phosphate + CoA | cytosol | 2.3.1.8 | k141_31_45 or k141_9_60 | -
Acetate kinase | Acetate + ATP <-> Acetyl phosphate + ADP | cytosol | 2.7.2.1, 2.7.2.15 | k141_39_37 or k141_9_61 | -
Succinyl-CoA:acetate CoA transferase | Acetate + Succinyl-CoA <-> Acetyl-CoA + Succinate | cytosol | 2.8.3.18 | k141_43_552 | -
Acetyl-CoA synthetase | Acetate + ATP + CoA -> Acetyl-CoA + AMP + Diphosphate | cytosol | 6.2.1.1 | k141_0_140 | -
Aldose reductase (acetol) | Acetol cytosol + H+ + NADPH -> (S)-Propane-1,2-diol + NADP+ | cytosol | - | k141_36_96 or k141_57_114 | -
Sodium transport out via ABC system | ATP [cytosol] + H2O [cytosol] + Sodium [cytosol] -> ADP [cytosol] + H+ [cytosol] + Sodium [extracellular space] + Phosphate [cytosol] | several | 3.6.3.15, 3.6.3.7 | k141_36_77 or (k141_43_582 and k141_43_583) | -
Oxaloacetate decarboxylase | H+ + Oxaloacetate -> CO2 + Pyruvate | cytosol | 1.1.1.38, 1.1.1.40, 4.1.1.3 | k141_31_45 or (k141_33_101 and k141_33_39) | -
D3AIBT | D-3-Amino-isobutanoate + Pyruvate <-> 2-Methyl-3-oxopropanoate + L-Alanine | cytosol | - | - | -
D-lactate dehydrogenase | D-Lactate + NAD+ <-> H+ + NADH + Pyruvate | cytosol | 1.1.1.28 | k141_57_117 | -
Pyruvate formate lyase | CoA + Pyruvate -> Acetyl-CoA + Formate | cytosol | 2.3.1.54 | k141_43_236 or k141_48_17 or k141_48_18 or (k141_43_235 and k141_43_236) or (k141_43_235 and k141_48_18) or (k141_48_17 and k141_48_18) | -
Pyruvate flavodoxin oxidoreductase | CoA + Flavodoxin (oxidized) - obsolete + H+ + Pyruvate -> Acetyl-CoA + CO2 + Flavodoxin (reduced) - obsolete | cytosol | 1.2.7.-, 1.2.7.1 | k141_9_28 | -
Oxaloacetate decarboxylase sodium pump | H+ [cytosol] + 2 Sodium [cytosol] + Oxaloacetate [cytosol] -> CO2 [cytosol] + 2 Sodium [periplasm] + Pyruvate [cytosol] | several | - | k141_33_101 and k141_33_39 | -
Alcohol dehydrogenase  reverse rxn  acetaldehyde   ethanol | Acetaldehyde + H+ + NADH <-> Ethanol + NAD+ | cytosol | 1.1.1.1, 1.1.1.71 | k141_36_212 | -
Alcohol dehydrogenase (ethanol) | Ethanol + NAD+ <-> Acetaldehyde + H+ + NADH | cytosol | 1.1.1.1, 1.1.1.71 | k141_0_54 or k141_36_212 | -
D-Lactaldehyde NAD+ oxidoreductase (glutathione-formylating) | Reduced glutathione + D-Lactaldehyde + NAD+ <-> H+ + (R)-S-Lactoylglutathione + NADH | cytosol | - | - | -
MLG | Reduced glutathione + H+ + Methylglyoxal -> S-lactoyl-glutathione | cytosol | - | k141_50_36 or k141_57_57 | -
SLGH | H2O + S-lactoyl-glutathione -> Reduced glutathione + 2 H+ + D-Lactate | cytosol | - | k141_36_262 | -

Genes: k141_0_140, k141_0_54, k141_36_212, k141_39_37, k141_9_61, k141_36_96, k141_57_114, k141_57_117, k141_50_36, k141_57_57, k141_36_77, k141_43_582, k141_43_583, k141_31_45, k141_33_101, k141_33_39, k141_43_236, k141_48_17, k141_48_18, k141_43_235, k141_9_28, k141_9_60, k141_36_262, k141_43_552